Galactose metabolism in Bacillus cereus F65185
Subsystem of AGORA2 Bacillus cereus F65185, a genome-scale metabolic model of Bacillus cereus F65185, version 2.01. It holds 7 reactions and 18 genes.

1. 2-dehydro-3-deoxy-6-phosphogalactonate aldolase (DDPGALA), EC 4.1.2.21
   2-Dehydro-3-deoxy-D-galactonate 6-phosphate <-> Glyceraldehyde 3-phosphate + Pyruvate  (cytosol)
   Genes: BCERE0025_RS00330 or WP_000358062.1 or WP_000532264.1

2. Galactose-1-Phosphate Uridylyltransferase (GALT), EC 2.7.7.10, 2.7.7.64
   D-galactopyranose 1-phosphate + proton + UTP <-> Diphosphate + UDP-D-galactose(2-)  (cytosol)
   Genes: BCERE0025_RS01050

3. UDPglucose 4-Epimerase (UDPG4E), EC 5.1.3.2
   UDPglucose <-> UDP-D-galactose(2-)  (cytosol)
   Genes: BCERE0025_RS15815 or BCERE0025_RS28690 or WP_002102826.1 or WP_000723129.1 or WP_001230832.1 or BCERE0025_RS23460 or BCERE0025_RS01380

4. UTP-Glucose-1-Phosphate Uridylyltransferase (GALU), EC 2.7.7.9
   D-Glucose 1-phosphate + proton + UTP <-> Diphosphate + UDPglucose  (cytosol)
   Genes: WP_002097988.1 or BCERE0025_RS23345 or WP_000757792.1 or BCERE0025_RS25130

5. 3-Ketolactose galactohydrolase (KLGH)
   3-Ketolactose + Water <-> 3-Keto-beta-D-galactose + beta D-glucose  (cytosol)
   Genes: BCERE0025_RS01375 or BCERE0025_RS30650

6. b-galactosidase (LACZ), EC 3.2.1.23
   Water + Lactose -> D-Galactose + D-glucose  (cytosol)
   Genes: (BCERE0025_RS01375 or BCERE0025_RS30650) or (BCERE0025_RS30650 or BCERE0025_RS01375)

7. 1,4-Lactone hydroxyacylhydrolase (LHAH)
   1,4-Lactone + Water <-> 4-Hydroxyacid + proton  (cytosol)
   Genes: WP_001254073.1